# Triacylglycerol Degradation TG(18:3(6Z,9Z,12Z)/16:0/16:0) (SMP0013188, PW014052)

Organism: Arabidopsis thaliana
Category: Metabolite Pathway / Metabolic

## Summary
In higher plants, the primary seed storage reserve is triacylglycerol rather than carbohydrates. Thus, triacylglycerol degradation is an important pathway from which plants obtain energy for growth. First, triacylglycerol lipase, an enzyme localized to the oil body (storage vacuole) membrane, catalyzes the conversion of a triglyceride into a 1,2-diglyceride. Second, the predicted enzyme diglyceride lipase (coloured orange in the image) is theorized to catalyze the conversion of a 1,2-diglyceride iinto a 2-acylglycerol. Third, a 2-acylglycerol is spontaneously converted into a 1-monoglyceride. Fourth, acylhydrolase catalyzes the conversion of a 1-monoglyceride into glycerol. Fifth, glycerol kinase catalyzes the conversion of glycerol into glycerol 3-phosphate. Sixth, glycerol-3-phosphate dehydrogenase (coloured dark green in the image), localized to the mitochondrial inner membrane, catalyzes the conversion of glycerol 3-phosphate into glycerone phosphate.

## Reactions
1. Water + TG(18:3(6Z,9Z,12Z)/16:0/16:0) => DG(18:3(6Z,9Z,12Z)/16:0/0:0) + Palmitic acid + Hydrogen Ion; catalysed by triacylglycerol lipase (SDP1); EC 3.1.1.3
2. Water + DG(18:3(6Z,9Z,12Z)/16:0/0:0) => Gamma-Linolenic acid + Hydrogen Ion + MG(0:0/16:0/0:0); catalysed by diglyceride lipase (?); EC 3.1.1.34/3.1.1.79
3. MG(0:0/16:0/0:0) => MG(16:0/0:0/0:0); spontaneous
4. Water + MG(16:0/0:0/0:0) => Glycerol + Palmitic acid + Hydrogen Ion; catalysed by acylhydrolase (DSEL); EC 3.1.1.23
5. Glycerol + Adenosine triphosphate <=> Adenosine diphosphate + Hydrogen Ion + Glycerol 3-phosphate; catalysed by glycerol kinase (NHO1); EC 2.7.1.30
6. Transport: Glycerol 3-phosphate [Cytosol] => Glycerol 3-phosphate [Mitochondrial Inner Membrane]; transporter: glycerol 3-phosphate transporter (?)
7. Glycerol 3-phosphate + an electron-transfer quinone => Glycerone phosphate + electron-transfer quinol; catalysed by glycerol-3-phosphate dehydrogenase (SDP6); EC 1.1.5.3

## Linked pathways
diacylglycerol and triacylglycerol biosynthesis via TG(18:3(6Z,9Z,12Z)/16:0/16:0)

## Proteins
glycerol kinase (NHO1, Q9M8L4); acylhydrolase (DSEL, O49523); glycerol 3-phosphate transporter (?, Z0Z000); glycerol-3-phosphate dehydrogenase (SDP6, Q9SS48); diglyceride lipase (?, Z0Z000); triacylglycerol lipase (SDP1, Q9LZA6)

## Metabolites
Adenosine diphosphate; Adenosine triphosphate; DG(18:3(6Z,9Z,12Z)/16:0/0:0); Gamma-Linolenic acid; Glycerol; Glycerol 3-phosphate; Glycerone phosphate; Hydrogen Ion; MG(0:0/16:0/0:0); MG(16:0/0:0/0:0); Palmitic acid; TG(18:3(6Z,9Z,12Z)/16:0/16:0); Water; an electron-transfer quinone; electron-transfer quinol

## References
PMID 22303259, PMID 21477884, PMID 14756771, PMID 12586344, PMID 11130712, PMID 27862469, PMID 11130713